One subsystem of AGORA2 Escherichia coli KTE106, a genome-scale metabolic model of Escherichia coli KTE106, version 2.01: 45 reactions and 72 genes.

- 1-Pyrroline-4-hydroxy-2-carboxylate + H2O + H+ <=> 2,5-Dioxopentanoate + Ammonium in the cytosol. 1-Pyrroline-4-hydroxy-2-carboxylate aminohydrolase (decyclizing) (EC 3.5.4.22), encoded by WI9_RS22790.
- 5-Deoxyadenosine + H2O => 5-deoxyribose + Adenine in the cytosol. 5-deoxyadenosine nuclosidase, no gene assigned.
- trans-Aconitate + S-Adenosyl-L-methionine => E-3-carboxy-2-pentenedioate 6-methyl ester + S-Adenosyl-L-homocysteine in the cytosol. Trans-aconitate methyltransferase (EC 2.1.1.144), encoded by WP_001286588.1 or WI9_RS17175.
- S-Adenosyl-L-methionine + [Myeline basic protein] L-arginine <=> S-Adenosyl-L-homocysteine + H+ + [Myeline basic protein] N(omega)-methyl-L-arginine in the cytosol. S-Adenosyl-L-methionine:[myelin-basic-protein]-arginine N-omega methyltransferase, encoded by WP_001536482.1.
- N(2)-acetyl-L-ornithine + 2-Oxoglutarate <=> 2-acetamido-5-oxopentanoate + L-glutamate in the cytosol. acetylornithine transaminase (EC 2.6.1.11), encoded by 1169374.3.4152_7.peg.
- ATP + L-glutamate => ADP + L-Glutamate 5-phosphate in the cytosol. glutamate 5-kinase (EC 2.7.2.11), encoded by 1169374.3.149.peg.
- L-Glutamate 5-phosphate + H+ + NADPH <=> L-Glutamate 5-semialdehyde + NADP+ + phosphate in the cytosol. Glutamate-5-semialdehyde dehydrogenase, reversible (EC 1.2.1.41), encoded by 1169374.3.150.peg.
- N(2)-acetyl-L-ornithine + L-glutamate <=> N-acetyl-L-glutamate(2-) + Ornithine in the cytosol. ornithine transacetylase (EC 2.3.1.35), encoded by 1169374.3.4151_17.peg.
- N-acetyl-L-glutamate(2-) + ATP => N-acetyl-L-gamma-glutamyl phosphate(3-) + ADP in the cytosol. acetylglutamate kinase (EC 2.7.2.8), encoded by (WI9_RS04625 or WP_001339391.1) or (WI9_RS04625 or WP_001339391.1).
- 4-Aminobutanoate + L-arginine <=> 4-Guanidinobutanoate + Ornithine in the cytosol. L-Arginine:glycine amidinotransferase, encoded by WP_001003694.1 or WI9_RS04685 or WI9_RS02205 or WI9_RS20250 or WI9_RS12350.
- 4-Guanidinobutanoate + H2O <=> 4-Aminobutanoate + Urea in the cytosol. 4-Guanidinobutanoate amidinohydrolase, encoded by WI9_RS23250 or WP_001468097.1.
- S-Adenosyl-L-methionine + H+ => S-Adenosylmethioninamine + CO2 in the cytosol. Adenosylmethionine Decarboxylase (EC 4.1.1.50), encoded by WI9_RS01655.
- Allophanate + H2O + 3 H+ => 2 CO2 + 2 Ammonium in the cytosol. allophanate hydrolase (EC 3.5.1.54), encoded by WI9_RS21065 and WI9_RS21070.
- 4-Guanidinobutanamide + H2O => 4-Guanidinobutanoate + Ammonium in the cytosol. amidase (EC 3.5.1.4), encoded by WI9_RS23925.
- H2O + 2-Phenylacetamide => Ammonium + phenylacetate in the cytosol. amidase (EC 3.5.1.4), encoded by WI9_RS23925.
- Acetamide + H2O => Acetate + Ammonium in the cytosol. amidase (EC 3.5.1.4), encoded by WI9_RS23925.
- Acrylamide + H2O => acrylate + Ammonium in the cytosol. amidase (EC 3.5.1.4), encoded by WI9_RS23925.
- L-arginine + H2O => L-citrulline + Ammonium in the cytosol. Arginine deiminase (EC 3.5.3.6), encoded by (WI9_RS03015 or WP_001346533.1) or (WI9_RS03015 or WP_001346533.1).
- L-arginine + H+ => agmatinium(2+) + CO2 in the cytosol. arginine decarboxylase (EC 4.1.1.19), encoded by WI9_RS03705 or WI9_RS10120 or (WP_001295380.1 or WP_000978665.1).
- agmatinium(2+) + H2O => Putrescine + Urea in the cytosol. agmatinase (EC 3.5.3.11), encoded by WP_000105562.1 or WI9_RS10130.
- Putrescine + Spermidine <=> trimethylenediaminium + Homospermidine in the cytosol. Spermidine:putrescine 4-aminobutyltransferase, encoded by WI9_RS04745 or WP_000197201.1.
- 2 Putrescine <=> Homospermidine + Ammonium in the cytosol. Putrescine:putrescine 4-aminobutyltransferase (ammonia-forming), encoded by WI9_RS04745 or WP_000197201.1.
- 2-Oxoglutarate + Putrescine => 4-Aminobutanal + L-glutamate in the cytosol. Putrescine Transaminase (EC 2.6.1.29), encoded by WI9_RS09310 or WP_001297164.1.
- L-arginine <=> D-arginine in the cytosol. Arginine racemase, encoded by WI9_RS12820 or WI9_RS05175.
- L-arginine + Succinyl-CoA => CoA + H+ + N2-Succinyl-L-arginine in the cytosol. Arginine succinyltransferase (EC 2.3.1.109), encoded by WI9_RS16215 or WP_000989442.1.
- 2 H2O + 2 H+ + N2-Succinyl-L-arginine => CO2 + 2 Ammonium + N2-Succinyl-L-ornithine in the cytosol. Succinylarginine dihydrolase (EC 2.6.1.69), encoded by (WP_000994983.1 or WI9_RS16225) or (WP_001346533.1 or WI9_RS03015).
- 2-Oxoglutarate + N2-Succinyl-L-ornithine => L-glutamate + N2-Succinyl-L-glutamate 5-semialdehyde in the cytosol. Succinylornithine transaminase (EC 2.6.1.81), encoded by WI9_RS16210.
- H2O + NAD+ + N2-Succinyl-L-glutamate 5-semialdehyde => 2 H+ + NADH + N2-Succinyl-L-glutamate in the cytosol. Succinylglutamic semialdehyde dehydrogenase (EC 1.2.1.71), encoded by WI9_RS16220.
- H2O + N2-Succinyl-L-glutamate => L-glutamate + Succinate in the cytosol. Succinylglutamate desuccinylase (EC 3.5.1.96), encoded by (WP_000368502.1 or WI9_RS16230) or (WP_000368502.1 or WI9_RS16230).
- ATP + CO2 + Ammonium <=> ADP + Carbamoyl phosphate + 2 H+ in the cytosol. Carbamate kinase (EC 2.7.2.2), encoded by WI9_RS05305 or WI9_RS03020 or WP_000037984.1 or WP_000240547.1 or WI9_RS23305 or WP_000428627.1 or WP_000661656.1 or WI9_RS22280 or WP_000855360.1.
- N(2)-acetyl-L-ornithine + Carbamoyl phosphate => N-Acetyl-L-citrulline + phosphate in the cytosol. N-acetylornithine carbamoyltransferase (EC 2.1.3.9), encoded by WI9_RS10140 or WP_000087316.1 or WI9_RS05330 or WI9_RS12345 or WP_000098601.1 or WP_001088081.1.
- creatinine + H2O + H+ <=> N-Methylhydantoin + Ammonium in the cytosol. Creatinine iminohydrolase, encoded by WP_001176294.1 or WI9_RS18015.
- 2-Oxoglutarate + erythro-4-hydroxy-L-glutamate(1-) => 4-hydroxy-2-oxoglutarate(2-) + L-glutamate in the cytosol. L-Erythro-4-Hydroxyglutamate:2-Oxoglutarate Aminotransferase (EC 2.6.1.1), encoded by WI9_RS19755.
- 4-hydroxy-2-oxoglutarate(2-) <=> glyoxylate + Pyruvate in the cytosol. 2-dehydro-3-deoxy-phosphogluconate aldolase (EC 4.1.2.14), encoded by (WI9_RS15745 and WI9_RS15745) or WI9_RS15745.
- gamma-glutamyl-gamma-butyraldehyde + H2O + NADP+ <=> gamma-glutamyl-gamma aminobutyric acid + 2 H+ + NADPH in the cytosol. gamma-glutamyl-gamma aminobutyric acid dehydrogenase (EC 1.2.1.-), encoded by WI9_RS07480 or WP_000799949.1 or WP_001289180.1.
- gamma-glutamyl-gamma-butyraldehyde + H2O + NAD+ <=> gamma-glutamyl-gamma aminobutyric acid + 2 H+ + NADH in the cytosol. Gamma-glutamyl-gamma aminobutyric acid dehydrogenase, NAD (EC 1.2.1.-), encoded by WI9_RS07480 or WP_001289180.1 or WP_000799949.1.
- 5-Methylthioadenosine + H2O => 5-Methylthio-D-ribose + Adenine in the cytosol. methylthioadenosine nucleosidase (EC 3.2.2.16), encoded by WI9_RS01455 and WI9_RS01455.
- NADP+ + L-proline <=> 1-Pyrroline-5-carboxylate + 2 H+ + NADPH in the cytosol. L-ProlineNADP+ 5-oxidoreductase (EC 1.5.1.2), encoded by WP_001298540.1 or WI9_RS22920.
- NAD+ + L-proline => 1-Pyrroline-5-carboxylate + 2 H+ + NADH in the cytosol. L-ProlineNAD+ 5-Oxidoreductase (EC 1.5.1.2, 1.5.99.8), encoded by WP_001298540.1 or WI9_RS22920.
- FAD + L-proline => 1-Pyrroline-5-carboxylate + FADH2 + H+ in the cytosol. Proline Dehydrogenase (EC 1.5.-.-, 1.5.99.8), encoded by WI9_RS19405.
- trans-4-hydroxy-L-proline + FAD <=> L-1-Pyrroline-3-hydroxy-5-carboxylate + FADH2 + H+ in the cytosol. Proline dehydrogenase (trans-4-Hydroxy-L-proline) (EC 1.5.99.8), encoded by WI9_RS19405.
- Glutathionylspermidine + H2O => Reduced glutathione + Spermidine in the cytosol. Glutathionylspermidine amidase (EC 3.5.1.78), encoded by WI9_RS09795.
- ATP + Reduced glutathione + Spermidine => ADP + Glutathionylspermidine + H+ + phosphate in the cytosol. Glutathionylspermidine synthetase (EC 6.3.1.8), encoded by WI9_RS09795.
- Acetyl-CoA + Spermidine => N(1)-acetylspermidinium(2+) + CoA + H+ in the cytosol. Spermidine acetyltransferase (EC 2.3.1.57), encoded by WI9_RS17010 or WP_001138584.1.
- Acetyl-CoA + Spermidine => CoA + H+ + N(8)-acetylspermidinium(2+) in the cytosol. Spermidine acetyltransferase (N8) (EC 2.3.1.57, 2.6.1.29), encoded by WP_001138584.1 or WI9_RS17010.

Subsystem: Arginine and proline metabolism